A KEGG organism pathway
Organism: Weissella confusa (Prokaryotes > Bacteria > Bacilli > Weissella)
Derived from the reference map by orthology, which does not show that the pathway is active here.

## Reaction sequence 1
(1) D-Fructose 6-phosphate => D-Glucosamine 6-phosphate. L-Glutamine + D-Fructose 6-phosphate <=> L-Glutamate + D-Glucosamine 6-phosphate (R00768, EC 2.6.1.16). Catalysed by glutamine---fructose-6-phosphate transaminase (isomerizing): glmS (C6P13_06495).
(2) D-Glucosamine 6-phosphate => alpha-D-Glucosamine 1-phosphate. alpha-D-Glucosamine 1-phosphate <=> D-Glucosamine 6-phosphate (R02060, EC 5.4.2.10). Catalysed by phosphoglucosamine mutase: C6P13_07850.
(3) alpha-D-Glucosamine 1-phosphate => N-Acetyl-alpha-D-glucosamine 1-phosphate. Acetyl-CoA + alpha-D-Glucosamine 1-phosphate <=> CoA + N-Acetyl-alpha-D-glucosamine 1-phosphate (R05332, EC 2.3.1.157). Catalysed by bifunctional UDP-N-acetylglucosamine pyrophosphorylase / glucosamine-1-phosphate N-acetyltransferase: glmU (C6P13_09445).
(4) N-Acetyl-alpha-D-glucosamine 1-phosphate => UDP-N-acetyl-alpha-D-glucosamine. UTP + N-Acetyl-alpha-D-glucosamine 1-phosphate <=> Diphosphate + UDP-N-acetyl-alpha-D-glucosamine (R00416, EC 2.7.7.23). Catalysed by bifunctional UDP-N-acetylglucosamine pyrophosphorylase / glucosamine-1-phosphate N-acetyltransferase: glmU.
(5) UDP-N-acetyl-alpha-D-glucosamine => UDP-N-acetyl-3-(1-carboxyvinyl)-D-glucosamine. Phosphoenolpyruvate + UDP-N-acetyl-alpha-D-glucosamine <=> UDP-N-acetyl-3-(1-carboxyvinyl)-D-glucosamine + Orthophosphate (R00660, EC 2.5.1.7). Catalysed by UDP-N-acetylglucosamine 1-carboxyvinyltransferase: C6P13_09320.
(6) UDP-N-acetyl-3-(1-carboxyvinyl)-D-glucosamine => UDP-N-acetylmuramate. UDP-N-acetylmuramate + NAD+ <=> UDP-N-acetyl-3-(1-carboxyvinyl)-D-glucosamine + NADH + H+ (R03191, EC 1.3.1.98). Catalysed by UDP-N-acetylmuramate dehydrogenase: murB (C6P13_07870). Alternatively: UDP-N-acetylmuramate + NADP+ <=> UDP-N-acetyl-3-(1-carboxyvinyl)-D-glucosamine + NADPH + H+ (R03192, EC 1.3.1.98). Catalysed by UDP-N-acetylmuramate dehydrogenase: murB.

## Reaction sequence 2
(1) alpha-D-Glucose => alpha-D-Glucose 6-phosphate. ATP + alpha-D-Glucose <=> ADP + alpha-D-Glucose 6-phosphate (R01786, EC 2.7.1.2). Catalysed by glucokinase: C6P13_02205.
(2) alpha-D-Glucose 6-phosphate => D-Glucose 1-phosphate. D-Glucose 1-phosphate <=> alpha-D-Glucose 6-phosphate (R00959, EC 5.4.2.2). Catalysed by phosphoglucomutase: C6P13_07415.
(3) D-Glucose 1-phosphate => UDP-glucose. UTP + D-Glucose 1-phosphate <=> Diphosphate + UDP-glucose (R00289, EC 2.7.7.9). Catalysed by UTP--glucose-1-phosphate uridylyltransferase: galU (C6P13_08005).

## Reaction sequence 3
(1) alpha-D-Galactose => alpha-D-Galactose 1-phosphate. ATP + alpha-D-Galactose <=> ADP + alpha-D-Galactose 1-phosphate (R01092, EC 2.7.1.6). Catalysed by galactokinase: C6P13_06160.
(2) alpha-D-Galactose 1-phosphate => UDP-alpha-D-galactose. UDP-glucose + alpha-D-Galactose 1-phosphate <=> D-Glucose 1-phosphate + UDP-alpha-D-galactose (R00955, EC 2.7.7.12). Catalysed by UDPglucose--hexose-1-phosphate uridylyltransferase: C6P13_06155.

## Reaction sequence 4
(1) UDP-glucose <=> UDP-alpha-D-galactose (R00291, EC 5.1.3.2). Catalysed by UDP-glucose 4-epimerase: galE (C6P13_01435).
(2) UDP-alpha-D-galactose <=> UDP-alpha-D-galactofuranose (R00505, EC 5.4.99.9). Catalysed by UDP-galactopyranose mutase: glf (C6P13_06680).

## Further reactions
- D-Fructose 6-phosphate <=> D-Mannose 6-phosphate. D-Mannose 6-phosphate <=> D-Fructose 6-phosphate (R00772, EC 5.3.1.8). Catalysed by mannose-6-phosphate isomerase: manA (C6P13_01140).
- UDP-N-acetyl-alpha-D-glucosamine <=> UDP-N-acetyl-D-mannosamine (R00420, EC 5.1.3.14). Catalysed by UDP-N-acetylglucosamine 2-epimerase (non-hydrolysing): C6P13_04255.
- D-Glucose 1-phosphate => ADP-glucose. ATP + D-Glucose 1-phosphate <=> Diphosphate + ADP-glucose (R00948, EC 2.7.7.27). Catalysed by glucose-1-phosphate adenylyltransferase: glgD (C6P13_10060), C6P13_10065.
- alpha-D-Glucose 6-phosphate <=> D-Fructose 6-phosphate (R13199, EC 5.3.1.9). Catalysed by glucose-6-phosphate isomerase: C6P13_08125.
- UDP-L-arabinose <=> UDP-L-arabinofuranose (R09009, EC 5.4.99.9). Catalysed by UDP-galactopyranose mutase: glf.
- D-Fructose => D-Fructose 6-phosphate. ATP + D-Fructose <=> ADP + D-Fructose 6-phosphate (R00760, EC 2.7.1.4). Catalysed by fructokinase: C6P13_00520.

This pathway is Biosynthesis of nucleotide sugars - Weissella confusa.
KEGG pathway wcf01250
Class: Pathway map

## Modules complete in this genome
- UDP-Glc biosynthesis, Glc => UDP-Glc (M00549)
- UDP-Gal biosynthesis, Gal => UDP-Gal (M00554)
- UDP-GlcNAc biosynthesis, prokaryotes, Fru-6P => UDP-GlcNAc (M00909)
- UDP-MurNAc biosynthesis, Fru-6P => UDP-MurNAc (M00995)
- UDP-Galf biosynthesis, UDP-Glc => UDP-Galf (M01004)
